180_genome (pavan-kumar-s/community_modelling): allantoin degradation to ureidoglycolate I (urea producing)
Organism: an organism or community that the file does not name
3 reactions and 1 gene.

1. Allantoin amidohydrolase (rxn01748_c0), EC 3.5.2.5
   H2O + Allantoin => Allantoate  (cytosol)
   Genes: NODE_1_1776945_1775632

2. Allantoin amidohydrolase (rxn15333_c0), EC 3.5.2.5
   H2O + (R)-Allantoin => Allantoate  (cytosol)
   Genes: NODE_1_1776945_1775632

3. (S)(+)-Allantoin amidohydrolase (rxn15334_c0), EC 3.5.2.5
   H2O + (S)-(+)-allantoin => Allantoate  (cytosol)
   Genes: NODE_1_1776945_1775632